KBase model GCF_000298115.2: Glycolysis / Gluconeogenesis
Organism: Lentilactobacillus buchneri subsp. silagei CD034
16 reactions and 26 genes.
The model file names no subsystems; reactions are grouped by the subsystem or pathway that their identifiers have in BiGG, VMH, KEGG or MetaCyc, so a group may be only a fragment of its pathway.

- NAD + Phosphate + Glyceraldehyde3-phosphate <-> NADH + H+ + 1,3-Bisphospho-D-glycerate in the cytosol. D-Glyceraldehyde-3-phosphate:NAD+ oxidoreductase(phosphorylating) (EC 1.2.1.12, 1.2.1.59), encoded by LBUCD034_RS10555 and LBUCD034_RS07065.
- ATP + 3-Phosphoglycerate <-> ADP + 1,3-Bisphospho-D-glycerate in the cytosol. ATP:3-phospho-D-glycerate 1-phosphotransferase (EC 2.7.2.3), encoded by LBUCD034_RS07060.
- NAD + L-Lactate <-> NADH + Pyruvate + H+ in the cytosol. (S)-Lactate:NAD+ oxidoreductase (EC 1.1.1.27), encoded by LBUCD034_RS01515 and LBUCD034_RS01525 and LBUCD034_RS07950.
- ATP + Pyruvate <-> ADP + Phosphoenolpyruvate + H+ in the cytosol. ATP:pyruvate 2-O-phosphotransferase (EC 2.7.1.40), encoded by LBUCD034_RS05675.
- 2-Phospho-D-glycerate <-> H2O + Phosphoenolpyruvate in the cytosol. 2-phospho-D-glycerate hydro-lyase (phosphoenolpyruvate-forming) (EC 4.2.1.11), encoded by LBUCD034_RS07050.
- Pyruvate + TPP + H+ -> CO2 + 2-Hydroxyethyl-ThPP in the cytosol. pyruvate:thiamin diphosphate acetaldehydetransferase (decarboxylating) (EC 1.2.4.1, 2.2.1.6, 4.1.1.1), encoded by LBUCD034_RS00260 or (LBUCD034_RS03785 and LBUCD034_RS03780).
- Lipoamide + 2-Hydroxyethyl-ThPP <-> TPP + S-Acetyldihydrolipoamide in the cytosol. 2-(alpha-Hydroxyethyl)thiamine diphosphate:lipoamide (EC 1.2.4.1), encoded by LBUCD034_RS03785 and LBUCD034_RS03780.
- Acetyl-CoA + Dihydrolipoamide <-> CoA + S-Acetyldihydrolipoamide in the cytosol. acetyl-CoA:enzyme N6-(dihydrolipoyl)lysine S-acetyltransferase (EC 2.3.1.12), encoded by LBUCD034_RS03790.
- Glyceraldehyde3-phosphate <-> Glycerone-phosphate in the cytosol. D-glyceraldehyde-3-phosphate aldose-ketose-isomerase (EC 5.3.1.1), encoded by LBUCD034_RS07055.
- 2-Phospho-D-glycerate <-> 3-Phosphoglycerate in the cytosol. 2-Phospho-D-glycerate 2,3-phosphomutase (EC 5.4.2.1, 5.4.2.11, 5.4.2.12), encoded by LBUCD034_RS07495 and LBUCD034_RS03010.
- NAD + Ethanol <-> NADH + H+ + Acetaldehyde in the cytosol. Ethanol:NAD+ oxidoreductase (EC 1.1.1.1, 1.1.1.71), encoded by LBUCD034_RS09115 and LBUCD034_RS07090 and LBUCD034_RS06450 and LBUCD034_RS04225 and LBUCD034_RS10875.
- Glucose-1-phosphate <-> D-glucose-6-phosphate in the cytosol. alpha-D-Glucose 1-phosphate 1,6-phosphomutase (EC 5.4.2.2, 5.4.2.5), encoded by LBUCD034_RS10510.
- D-glucose-6-phosphate <-> beta-D-Glucose 6-phosphate in the cytosol. alpha-D-Glucose 6-phosphate ketol-isomerase (EC 5.1.3.15, 5.3.1.9), encoded by LBUCD034_RS11335 and LBUCD034_RS12195.
- beta-D-Glucose 6-phosphate <-> D-fructose-6-phosphate in the cytosol. beta-D-Glucose 6-phosphate ketol-isomerase (EC 5.3.1.9), encoded by LBUCD034_RS11335 and LBUCD034_RS12195.
- ATP + beta-D-Glucose <-> ADP + H+ + beta-D-Glucose 6-phosphate in the cytosol. ATP:beta-D-glucose 6-phosphotransferase (EC 2.7.1.1, 2.7.1.2), encoded by LBUCD034_RS06350 and LBUCD034_RS10245.
- D-Glucose <-> beta-D-Glucose in the cytosol. D-glucose 1-epimerase (EC 5.1.3.3), encoded by LBUCD034_RS10665.